blankName (saracardoso/Metabolic_Models): Drug metabolism (part 1 of 4)
Organism: Homo sapiens
572 reactions and 55 genes.

- 1'-OH-midazolam-glucuronide [extracellular] <-> 1'-OH-midazolam-glucuronide [cytosol]. uptake of 1-OH-midazolam-glucuronide into hepatocytes, no gene assigned. PMID 17498391.
- 1'-OH-midazolam-glucuronide [endoplasmic reticulum] <-> 1'-OH-midazolam-glucuronide [cytosol]. 1HMDGLUCitr, no gene assigned.
- 2 CoA + 2 FAD + 2 H2O + 2 NAD+ + 3'-S-hydroxy-pravastatin-CoA -> 2 acetyl-CoA + 2 FADH2 + 2 H+ + 2 NADH + O2 + 3'-S-hydroxy-pravastatin-tetranor-CoA in the mitochondria. beta oxidation of 3-S-hydroxy-pravastatin-CoA to tatranor-CoA derivative in hepatocytes, mitochondria (EC 1.3.99.-, 4.2.1.17, 1.1.1.211, 2.3.1.16), encoded by ACADVL or HADHA or HADHB. PMID 1680649.
- 3'-S-hydroxy-pravastatin-tetranor-CoA [mitochondria] <-> 3'-S-hydroxy-pravastatin-tetranor-CoA [cytosol]. 3HPVSTETCOAitm, no gene assigned.
- H2O + 3'-S-hydroxy-pravastatin-tetranor-CoA -> CoA + H+ + 3'-S-hydroxy-pravastatin-tetranor in the cytosol. 3HPVSTEThc, no gene assigned.
- ATP [cytosol] + H2O [cytosol] + 3'-S-hydroxy-pravastatin-tetranor [cytosol] -> ADP [cytosol] + H+ [cytosol] + Pi [cytosol] + 3'-S-hydroxy-pravastatin-tetranor [extracellular]. efflux of 3-S-hydroxy-pravastatin-tetranor into bile, encoded by ABCC2 or ABCB11 or ABCG2. PMID 16714062, 17177112. Closed in the default model.
- 3'-S-hydroxy-pravastatin-tetranor [cytosol] <-> 3'-S-hydroxy-pravastatin-tetranor [extracellular]. exit of 3-S-hydroxy-pravastatin-tetranor into hepatic vein, no gene assigned. PMID 1680649, 11192473, 9804052, 16714062, 18563955.
- SAM + 3-hydroxy-acetaminophen -> H+ + SAH + 3-methoxy-acetaminophen in the cytosol. formation of 3-methoxy-acetaminophen in hepatocytes, no gene assigned. PMID 6705983, 3936286, 12418493. Closed in the default model.
- PAPS + SAH + 3-methoxy-acetaminophen -> PAP + SAM + sulphate-conjugate-3-methoxy-acetaminophen in the cytosol. sulphation of 3-methoxy-acetaminophen in hepatocytes, no gene assigned. PMID 1026559, 11215692. Closed in the default model.
- ATP [cytosol] + H2O [cytosol] + sulphate-conjugate-3-methoxy-acetaminophen [cytosol] -> ADP [cytosol] + H+ [cytosol] + Pi [cytosol] + sulphate-conjugate-3-methoxy-acetaminophen [extracellular]. efflux of sulphate-conjugate-3-methoxy-acetaminophen into hepatic vein, no gene assigned. PMID 1026559, 11215692. Closed in the default model.
- 3-methoxy-acetaminophen [cytosol] -> 3-methoxy-acetaminophen [endoplasmic reticulum]. 3MEACMPitr, no gene assigned. Closed in the default model.
- SAH + UDP-glucuronate + 3-methoxy-acetaminophen -> SAM + UDP + glucuronide-conjugate of 3-methoxy-acetaminophen in the endoplasmic reticulum. glucuronidation of 3-methoxy-acetaminophen in hepatocytes (EC 2.4.1.17), encoded by UGT1A6 or UGT1A9 or UGT1A1. PMID 1026559, 11215692. Closed in the default model.
- ATP [cytosol] + H2O [cytosol] + 3-hydroxy-acetaminophen [cytosol] -> ADP [cytosol] + H+ [cytosol] + Pi [cytosol] + 3-hydroxy-acetaminophen [extracellular]. efflux of 3-OH-acetaminophen into hepatic vein, no gene assigned. PMID 1026559, 11215692. Closed in the default model.
- H+ + NADPH + O2 + 3-alpha-iso-pravastatin -> H2O + NADP+ + 5,6-epoxy-3-alpha-iso-pravastatin in the endoplasmic reticulum. oxidation of 3-alpha-iso-pravastatin to 5,6-epoxy-3-alpha-iso-pravastatin in hepatocytes (EC 1.14.13.-), encoded by CYP3A4. PMID 9929499, 1680649, 9804052, 11192474. Closed in the default model.
- 5,6-epoxy-3-alpha-iso-pravastatin [endoplasmic reticulum] -> 5,6-epoxy-3-alpha-iso-pravastatin [cytosol]. 56EPPVSitr, no gene assigned. Closed in the default model.
- ATP [cytosol] + H2O [cytosol] + 5,6-epoxy-3-alpha-iso-pravastatin [cytosol] -> ADP [cytosol] + H+ [cytosol] + Pi [cytosol] + 5,6-epoxy-3-alpha-iso-pravastatin [extracellular]. efflux of 5,6-epoxy-3-alpha-iso-pravastatin into bile, encoded by ABCC2 or ABCB11 or ABCG2. PMID 16714062, 17177112. Closed in the default model.
- 5,6-epoxy-3-alpha-iso-pravastatin [cytosol] -> 5,6-epoxy-3-alpha-iso-pravastatin [extracellular]. exit of 5,6-epoxy-3-alpha-iso-pravastatin into hepatic vein, no gene assigned. PMID 1680649, 11192473, 9804052, 16714062, 18563955. Closed in the default model.
- 5-hydroxy-fluvastatin-glucuronide [cytosol] -> 5-hydroxy-fluvastatin-glucuronide [extracellular]. exit of 5-hydroxy-fluvastatin-glucuronide into hepatic vein for excretion in urine, no gene assigned. PMID 8104114, 11368292. Closed in the default model.
- H2O + 6'-beta-carboxy-simvastatin-lactone form -> H+ + 6'-beta-carboxy-simvastatin-acid form in the cytosol. conversion of 6-beta-carboxy simvastatin lactone to acid form (EC 3.1.1.2), encoded by PON3. PMID 1976071, 9321523. Closed in the default model.
- ATP [cytosol] + H2O [cytosol] + 6'-beta-carboxy-simvastatin-acid form [cytosol] -> ADP [cytosol] + H+ [cytosol] + Pi [cytosol] + 6'-beta-carboxy-simvastatin-acid form [extracellular]. efflux of 6-beta-carboxy-simvastatin-acid form into bile, no gene assigned. Closed in the default model.
- 6'-beta-hydroxy-lovastatin lactone form [extracellular] -> 6'-beta-hydroxy-lovastatin lactone form [cytosol]. uptake of 6-beta-hydroxy-lovastatin by hepatocytes, no gene assigned. PMID 16714062, 19785645. Closed in the default model.
- H2O + 6'-beta-hydroxy-lovastatin lactone form -> H+ + 6'-beta-hydroxy-lovastatin-acid form in the cytosol. conversion of lactone form of 6-beta-hydroxy-lovastatin to acid form (EC 3.1.1.2), encoded by PON3. PMID 7905377. Closed in the default model.
- 6'-beta-hydroxy-lovastatin-acid form -> 3'-hydroxy-iso-delta-4',5'-hydroxy acid form of lovastatin in the cytosol. acid catalyzed rearrangement of 6-beta-hydroxy-lovastatin-acid form, no gene assigned. PMID 7905377. Closed in the default model.
- ATP [cytosol] + H2O [cytosol] + 3'-hydroxy-iso-delta-4',5'-hydroxy acid form of lovastatin [cytosol] -> ADP [cytosol] + H+ [cytosol] + Pi [cytosol] + 3'-hydroxy-iso-delta-4',5'-hydroxy acid form of lovastatin [extracellular]. release of 3-hydroxy-iso-delta-4,5-hydroxy acid form of lovastatin into bile, encoded by ABCB1. Closed in the default model.
- H2O + 6'-beta-hydroxy-methyl-simvastatin-lactone form -> H+ + 6'-beta-hydroxy-methyl-simvastatin-acid form in the cytosol. conversion of 6-beta-hydroxy-methyl simvastatin lactone to acid form (EC 3.1.1.2), encoded by PON3. PMID 1976071, 9321523. Closed in the default model.
- ATP [cytosol] + H2O [cytosol] + 6'-beta-hydroxy-methyl-simvastatin-acid form [cytosol] -> ADP [cytosol] + H+ [cytosol] + Pi [cytosol] + 6'-beta-hydroxy-methyl-simvastatin-acid form [extracellular]. efflux of 6-beta-hydroxy-methyl-simvastatin-acid into bile, no gene assigned. Closed in the default model.
- 6'-exomethylene-lovastatin lactone form [extracellular] -> 6'-exomethylene-lovastatin lactone form [cytosol]. uptake of 6-exomethylene-lovastatin by hepatocytes, no gene assigned. PMID 16714062, 19785645. Closed in the default model.
- H2O + 6'-exomethylene-lovastatin lactone form -> H+ + 6'-exomethylene-lovastatin-acid form in the cytosol. conversion of lactone form of 6-exomethylene-lovastatin to acid form (EC 3.1.1.2), encoded by PON3. PMID 9929499, 15772423, 1929403. Closed in the default model.
- ATP [cytosol] + H2O [cytosol] + 6'-exomethylene-lovastatin-acid form [cytosol] -> ADP [cytosol] + H+ [cytosol] + Pi [cytosol] + 6'-exomethylene-lovastatin-acid form [extracellular]. release of 6-exomethylene-lovastatin-acid form into bile, encoded by ABCB1. Closed in the default model.
- 6-hydroxy-fluvastatin-glucuronide [cytosol] -> 6-hydroxy-fluvastatin-glucuronide [extracellular]. exit of 6-hydroxy-fluvastatin-glucuronide into hepatic vein for excretion in urine, no gene assigned. PMID 8104114, 11368292. Closed in the default model.
- ATP [cytosol] + H2O [cytosol] + 6-hydroxy-fluvastatin [cytosol] -> ADP [cytosol] + H+ [cytosol] + Pi [cytosol] + 6-hydroxy-fluvastatin [extracellular]. efflux of 6-hydroxy-fluvastatin into bile for excretion into faeces, no gene assigned. Closed in the default model.
- H+ + NADPH + O2 + 3-alpha-iso-pravastatin -> H2O + NADP+ + 7-hydroxy-3-alpha-iso-pravastatin in the endoplasmic reticulum. oxidation of 3-alpha-iso-pravastatin to 7-hydroxy-3-alpha-iso-pravastatin in hepatocytes (EC 1.14.13.-), encoded by CYP3A4. PMID 9929499, 1680649, 9804052, 11192474. Closed in the default model.
- 7-hydroxy-3-alpha-iso-pravastatin [endoplasmic reticulum] -> 7-hydroxy-3-alpha-iso-pravastatin [cytosol]. 7HPVSitr, no gene assigned. Closed in the default model.
- ATP [cytosol] + H2O [cytosol] + 7-hydroxy-3-alpha-iso-pravastatin [cytosol] -> ADP [cytosol] + H+ [cytosol] + Pi [cytosol] + 7-hydroxy-3-alpha-iso-pravastatin [extracellular]. efflux of 7-hydroxy-3-alpha-iso-pravastatin into bile, encoded by ABCC2 or ABCB11 or ABCG2. PMID 16714062, 17177112. Closed in the default model.
- 7-hydroxy-3-alpha-iso-pravastatin [cytosol] -> 7-hydroxy-3-alpha-iso-pravastatin [extracellular]. exit of 7-hydroxy-3-alpha-iso-pravastatin into hepatic vein, no gene assigned. PMID 1680649, 11192473, 9804052, 16714062, 18563955. Closed in the default model.
- H+ [extracellular] + allopurinol [extracellular] -> H+ [cytosol] + allopurinol [cytosol]. uptake of allopurinol by the enterocytes, encoded by SLC28A3. PMID 17655371. Closed in the default model.
- H2O + O2 + allopurinol -> H2O2 + oxypurinol in the cytosol. oxidation of allopurinol to oxypurinol in hepatocytes (EC 1.17.3.2, 1.2.3.1), encoded by AOX1 or XDH. PMID 17655371.
- oxypurinol + udp-ribose -> H+ + UDP + oxypurinol-1-riboside in the cytosol. conjugation of oxypurinol to oxypurinol-1-riboside, no gene assigned. PMID 17655371. Closed in the default model.
- oxypurinol-1-riboside [cytosol] -> oxypurinol-1-riboside [extracellular]. release of oxypurinol-1-riboside into hepatic vein, no gene assigned. PMID 17655371. Closed in the default model.
- oxypurinol + udp-ribose -> H+ + UDP + oxypurinol-7-riboside in the cytosol. conjugation of oxypurinol to oxypurinol-7-riboside, no gene assigned. PMID 17655371. Closed in the default model.
- oxypurinol-7-riboside [cytosol] -> oxypurinol-7-riboside [extracellular]. release of oxypurinol-7-riboside into hepatic vein, no gene assigned. PMID 17655371. Closed in the default model.
- H+ [cytosol] + oxypurinol [cytosol] <-> H+ [extracellular] + oxypurinol [extracellular]. release of oxypurinol into portal blood, no gene assigned. PMID 17655371.
- oxypurinol [extracellular] -> oxypurinol [cytosol]. uptake of oxypurinol by hepatocytes, encoded by SLC22A7. PMID 17655371. Closed in the default model.
- allopurinol [extracellular] <-> allopurinol [cytosol]. uptake of allopurinol by the hepatocytes, encoded by SLC22A7. PMID 17655371.
- Na+ [extracellular] + allopurinol [extracellular] -> Na+ [cytosol] + allopurinol [cytosol]. uptake of allopurinol by the enterocytes, encoded by SLC28A2 or SLC28A1 or SLC28A3. PMID 14625347, 17722647. Closed in the default model.
- AM1Ac (cyclosporine) [cytosol] -> AM1Ac (cyclosporine) [extracellular]. efflux of AM1Ac-cyclosporine into hepatic vein, no gene assigned. PMID 1788988, 8361996, 8595701, 3276417. Closed in the default model.
- ATP [cytosol] + H2O [cytosol] + AM1c-glucuronide (cyclosporine) [cytosol] -> ADP [cytosol] + H+ [cytosol] + Pi [cytosol] + AM1c-glucuronide (cyclosporine) [extracellular]. efflux of AM1c-glucuronide into bile, no gene assigned. PMID 8361996, 8595701, 3276417, 1788988. Closed in the default model.
- S-carboxy ibuprofen glucuronide [cytosol] <-> S-carboxy ibuprofen glucuronide [extracellular]. release of S-carboxy ibuprofen glucuronide into hepatic vein, no gene assigned. PMID 9515184.
- H+ + H2O + SAH + cerivastatin-M31 -> SAM + cerivastatin-M23 in the cytosol. de-lactonization of cerivastatin-M31 to cerivastatin-M23 in hepatocytes, no gene assigned. PMID 9172950, 11950779, 15801541. Closed in the default model.
- ATP [cytosol] + H2O [cytosol] + cerivastatin-M23 [cytosol] -> ADP [cytosol] + H+ [cytosol] + Pi [cytosol] + cerivastatin-M23 [extracellular]. efflux of cerivastatin-M23 into bile, encoded by ABCG2. Closed in the default model.
- cerivastatin-M23 [cytosol] -> cerivastatin-M23 [extracellular]. exit of cerivastatin-M23 into hepatic vein, no gene assigned. PMID 10976657. Closed in the default model.
- deoxy-fluvastatin-dinor [cytosol] -> deoxy-fluvastatin-dinor [extracellular]. exit of deoxy-fluvastatin-dinor into hepatic vein for excretion in urine, no gene assigned. PMID 8104114, 11368292. Closed in the default model.
- ATP [cytosol] + H2O [cytosol] + N-desisopropyl-fluvastatin [cytosol] -> ADP [cytosol] + H+ [cytosol] + Pi [cytosol] + N-desisopropyl-fluvastatin [extracellular]. efflux of N-desisopropyl-fluvastatin into bile for excretion into faeces, no gene assigned. Closed in the default model.
- ATP [cytosol] + H2O [cytosol] + 31-O-Desmethyl,19-Hydroxy,37, 39-Epoxy-tacrolimus [cytosol] -> ADP [cytosol] + H+ [cytosol] + Pi [cytosol] + 31-O-Desmethyl,19-Hydroxy,37, 39-Epoxy-tacrolimus [extracellular]. efflux of 31-O-Desmethyl,19-Hydroxy,37, 39-Epoxy-tacrolimus into bile, no gene assigned. PMID 10348790, 17965516, 12190331, 7534100. Closed in the default model.
- 31-O-Desmethyl,19-Hydroxy,37, 39-Epoxy-tacrolimus [cytosol] -> 31-O-Desmethyl,19-Hydroxy,37, 39-Epoxy-tacrolimus [extracellular]. exit of 31-O-Desmethyl,19-Hydroxy,37, 39-Epoxy-tacrolimus into hepatic vein, no gene assigned. PMID 10348790, 17965516, 12190331, 7534100. Closed in the default model.
- des-isopropyl-dihydro-fluvastatin-tetranor-glucuronide [cytosol] -> des-isopropyl-dihydro-fluvastatin-tetranor-glucuronide [extracellular]. exit of des-isopropyl-dihydro-fluvastatin-tetranor-glucuronide into hepatic vein for excretion in urine, no gene assigned. PMID 8104114, 11368292. Closed in the default model.
- des-isopropyl-dihydro-fluvastatin-tetranor [cytosol] -> des-isopropyl-dihydro-fluvastatin-tetranor [extracellular]. exit of des-isopropyl-dihydro-fluvastatin-tetranor into hepatic vein for excretion in urine, no gene assigned. PMID 8104114, 11368292. Closed in the default model.
- ATP [cytosol] + H2O [cytosol] + glucuronide-conjugate of 3-methoxy-acetaminophen [cytosol] -> ADP [cytosol] + H+ [cytosol] + Pi [cytosol] + glucuronide-conjugate of 3-methoxy-acetaminophen [extracellular]. efflux of glucuronide-conjugate of 3-methoxy-acetaminophen into hepatic vein, no gene assigned. PMID 1026559, 11215692. Closed in the default model.
- ATP [cytosol] + H2O [cytosol] + glucuronide-thiomethyl-acetaminophen conjugate [cytosol] -> ADP [cytosol] + H+ [cytosol] + Pi [cytosol] + glucuronide-thiomethyl-acetaminophen conjugate [extracellular]. efflux of glucuronide-thiomethyl-acetaminophen conjugate into hepatic vein, no gene assigned. PMID 1026559, 11215692. Closed in the default model.
- urate [cytosol] + ibuprofen-R [extracellular] -> urate [extracellular] + ibuprofen-R [cytosol]. uptake of ibuprofen-R into hepatocytes, no gene assigned. PMID 9918568, 21389119, 10462545, 18309312, 12883891. Closed in the default model.
- ATP + CoA + ibuprofen-R -> AMP + PPi + ibuprofen-CoA-R form in the cytosol. thioesterification of ibuprofen_R in hepatocytes (EC 6.2.1.3), encoded by ACSL1. PMID 10725307, 1859831, 8381432, 18988084.
- ibuprofen-CoA-R form <-> ibuprofen-CoA-S form in the cytosol. chiral conversion of R to S form of iburpofen in hepatocytes (EC 5.1.99.4), encoded by AMACR. PMID 8381432, 19949916.
- H2O + ibuprofen-CoA-S form -> CoA + H+ + ibuprofen-S in the cytosol. hydrolysis of ibuprofen-CoA in hepatocytes (EC 3.1.2.2, 3.1.2.27, 3.1.2.-), encoded by ACOT8 or ACOT2 or ACOT11 or ACOT4. PMID 9299485.
- ATP [cytosol] + H2O [cytosol] + ibuprofen-S [cytosol] -> ADP [cytosol] + H+ [cytosol] + Pi [cytosol] + ibuprofen-S [extracellular]. biliary excretion of ibuprofen from hepatocytes, no gene assigned. PMID 20032540. Closed in the default model.
- urate [cytosol] + ibuprofen-S [extracellular] -> urate [extracellular] + ibuprofen-S [cytosol]. uptake of ibuprofen-S into hepatocytes, no gene assigned. PMID 9918568, 21389119, 10462545, 18309312, 12883891. Closed in the default model.
- ibuprofen-S [cytosol] <-> ibuprofen-S [endoplasmic reticulum]. IBUP_Sitr, no gene assigned.
- UDP-glucuronate + ibuprofen-S -> UDP + ibuprofen acyl glucuronide in the endoplasmic reticulum. glucuronidation of ibuprofen in hepatocytes (EC 2.4.1.17), encoded by UGT2B7 or UGT1A9 or UGT1A3. PMID 21862693, 11154740, 10836148, 20926620.
- ibuprofen acyl glucuronide [endoplasmic reticulum] <-> ibuprofen acyl glucuronide [cytosol]. IBUPGLUCitr, no gene assigned.
- ibuprofen acyl glucuronide [extracellular] <-> ibuprofen acyl glucuronide [cytosol]. uptake of ibuprofen acyl glucuronide into hepatocytes, no gene assigned.
- ATP [cytosol] + H2O [cytosol] + ibuprofen acyl glucuronide [cytosol] -> ADP [cytosol] + H+ [cytosol] + Pi [cytosol] + ibuprofen acyl glucuronide [extracellular]. release of iboprofen acyl glucuronides into the portal blood, no gene assigned. PMID 19889793. Closed in the default model.
- H+ + NADPH + O2 + ibuprofen-S -> H2O + NADP+ + 1-hydroxy S-ibuprofen in the endoplasmic reticulum. oxidation of S-ibuprofen to 1-hydroxy ibuprofen (EC 1.14.13.-), encoded by CYP2C9. PMID 12296989. Closed in the default model.
- UDP-glucuronate + 1-hydroxy S-ibuprofen -> UDP + 1-hydroxy S-ibuprofen-glucuronide in the endoplasmic reticulum. glucuronidation of 1-hydroxy ibuprofen (EC 2.4.1.17), encoded by UGT2B7 or UGT1A9 or UGT1A3. PMID 9515184.
- 1-hydroxy S-ibuprofen-glucuronide [endoplasmic reticulum] <-> 1-hydroxy S-ibuprofen-glucuronide [cytosol]. 1HIBUPGLUitr, no gene assigned.
- 1-hydroxy S-ibuprofen-glucuronide [cytosol] <-> 1-hydroxy S-ibuprofen-glucuronide [extracellular]. release of 1-hydroxy S-ibuprofen-glucuronide into hepatic vein, no gene assigned. PMID 9515184.
- 1-hydroxy S-ibuprofen [endoplasmic reticulum] <-> 1-hydroxy S-ibuprofen [cytosol]. 1HIBUP_Sitr, no gene assigned.
- 1-hydroxy S-ibuprofen [cytosol] <-> 1-hydroxy S-ibuprofen [extracellular]. release of 1-hydroxy-ibuprofen into hepatic vein, no gene assigned. PMID 9515184.
- H+ + NADPH + O2 + ibuprofen-S -> H2O + NADP+ + 2-hydroxy-S-ibuprofen in the endoplasmic reticulum. oxidation of S-ibuprofen to 2-hydroxy-ibuprofen in heaptocytes (EC 1.14.13.-, 1.14.14.1), encoded by CYP2C9 or CYP2C8 or CYP3A4 or CYP2C19. PMID 9296349, 12296989, 18787056. Closed in the default model.
- UDP-glucuronate + 2-hydroxy-S-ibuprofen -> UDP + 2-hydroxy S-ibuprofen-glucuronide in the endoplasmic reticulum. glucuronidation of S-2-hydroxy ibuprofen (EC 2.4.1.17), encoded by UGT2B7 or UGT1A9 or UGT1A3. PMID 9515184.
- 2-hydroxy S-ibuprofen-glucuronide [endoplasmic reticulum] <-> 2-hydroxy S-ibuprofen-glucuronide [cytosol]. 2HIBUPGLUC_Sitr, no gene assigned.
- 2-hydroxy S-ibuprofen-glucuronide [cytosol] <-> 2-hydroxy S-ibuprofen-glucuronide [extracellular]. release of 2-hydroxy S-ibuprofen-glucuronide into hepatic vein, no gene assigned. PMID 9515184.
- 2-hydroxy-S-ibuprofen [endoplasmic reticulum] <-> 2-hydroxy-S-ibuprofen [cytosol]. 2HIBUP_Sitr, no gene assigned.
- 2-hydroxy-S-ibuprofen [cytosol] <-> 2-hydroxy-S-ibuprofen [extracellular]. release of S-2-hydroxy-ibuprofen into hepatic vein, no gene assigned. PMID 9515184.
- H+ + NADPH + O2 + ibuprofen-S -> H2O + NADP+ + 3-hydroxy S-ibuprofen in the endoplasmic reticulum. oxidation of S-ibuprofen to 3-hydroxy-ibuprofen in heaptocytes (EC 1.14.13.-, 1.14.14.1), encoded by CYP2C9 or CYP2C8 or CYP3A4 or CYP2C19. PMID 9296349, 18787056. Closed in the default model.
- UDP-glucuronate + 3-hydroxy S-ibuprofen -> UDP + 3-hydroxy S-ibuprofen-glucuronide in the endoplasmic reticulum. glucuronidation of S-3-hydroxy ibuprofen (EC 2.4.1.17), encoded by UGT2B7 or UGT1A9 or UGT1A3. PMID 9515184.
- 3-hydroxy S-ibuprofen-glucuronide [endoplasmic reticulum] <-> 3-hydroxy S-ibuprofen-glucuronide [cytosol]. 3HIBUPGLUC_Sitr, no gene assigned.
- 3-hydroxy S-ibuprofen-glucuronide [cytosol] <-> 3-hydroxy S-ibuprofen-glucuronide [extracellular]. release of 3-hydroxy S-ibuprofen-glucuronide into hepatic vein, no gene assigned. PMID 9515184.
- 3-hydroxy S-ibuprofen [endoplasmic reticulum] <-> 3-hydroxy S-ibuprofen [cytosol]. 3HIBUP_Sitr, no gene assigned.
- 3-hydroxy S-ibuprofen [cytosol] <-> 3-hydroxy S-ibuprofen [extracellular]. release of S-3-hydroxy-ibuprofen into hepatic vein, no gene assigned. PMID 9515184.
- O2 + 3-hydroxy S-ibuprofen -> H+ + H2O + S-carboxy ibuprofen in the cytosol. oxidation of S-3-hydroxy ibuprofen to S-carboxy ibuprofen (EC 1.14.13.-), encoded by CYP2C9. PMID 9515184, 12296989, 9296349. Closed in the default model.
- S-carboxy ibuprofen [cytosol] <-> S-carboxy ibuprofen [extracellular]. release of S-carboxy ibuprofen into hepatic vein, no gene assigned. PMID 9515184.
- S-carboxy ibuprofen [cytosol] <-> S-carboxy ibuprofen [endoplasmic reticulum]. CARIBUP_Sitr, no gene assigned.
- UDP-glucuronate + S-carboxy ibuprofen -> UDP + S-carboxy ibuprofen glucuronide in the endoplasmic reticulum. glucuronidation of S-carboxy ibuprofen (EC 2.4.1.17), encoded by UGT2B7 or UGT1A9 or UGT1A3. PMID 9515184.
- S-carboxy ibuprofen glucuronide [cytosol] <-> S-carboxy ibuprofen glucuronide [endoplasmic reticulum]. CARIBUPGLU_Sitr, no gene assigned.
- ibuprofen-S [extracellular] -> ibuprofen-S [cytosol]. passive diffusion of ibuprofen_S, no gene assigned. PMID 20726987. Closed in the default model.
- taurine + ibuprofen-CoA-S form -> CoA + H+ + taurine conjugate of S-ibuprofen in the cytosol. taurine conjugation of S-ibuprofen, no gene assigned. Closed in the default model.
- taurine conjugate of S-ibuprofen [cytosol] -> taurine conjugate of S-ibuprofen [extracellular]. release of taurine conjugate of S-ibuprofen into hepatic vein, no gene assigned. PMID 9515184. Closed in the default model.
- ibuprofen-R [extracellular] <-> ibuprofen-R [cytosol]. passive diffusion of ibuprofen_R, no gene assigned. PMID 20726987.
- ibuprofen-R [cytosol] -> ibuprofen-R [endoplasmic reticulum]. IBUP_Ritr, no gene assigned. Closed in the default model.
- H+ + NADPH + O2 + ibuprofen-R -> H2O + NADP+ + 2-hydroxy-R-ibuprofen in the endoplasmic reticulum. oxidation of R-ibuprofen to 2-hydroxy-ibuprofen in heaptocytes (EC 1.14.13.-, 1.14.14.1), encoded by CYP2C9 or CYP2C8 or CYP3A4 or CYP2C19. PMID 9296349, 18787056. Closed in the default model.
- 2-hydroxy-R-ibuprofen [endoplasmic reticulum] -> 2-hydroxy-R-ibuprofen [cytosol]. 2HIBUP_Ritr, no gene assigned. Closed in the default model.
- 2-hydroxy-R-ibuprofen [cytosol] -> 2-hydroxy-R-ibuprofen [extracellular]. release of R-2-hydroxy-ibuprofen into hepatic vein, no gene assigned. PMID 9515184. Closed in the default model.
- H+ + NADPH + O2 + ibuprofen-R -> H2O + NADP+ + 3-hydroxy R-ibuprofen in the endoplasmic reticulum. oxidation of R-ibuprofen to 3-hydroxy-ibuprofen in heaptocytes (EC 1.14.13.-, 1.14.14.1), encoded by CYP2C9 or CYP2C8 or CYP3A4 or CYP2C19. PMID 9296349, 18787056. Closed in the default model.
- 3-hydroxy R-ibuprofen [endoplasmic reticulum] -> 3-hydroxy R-ibuprofen [cytosol]. 3HIBUP_Ritr, no gene assigned. Closed in the default model.
- 3-hydroxy R-ibuprofen [cytosol] -> 3-hydroxy R-ibuprofen [extracellular]. release of R-3-hydroxy-ibuprofen into hepatic vein, no gene assigned. PMID 9515184. Closed in the default model.
- O2 + 3-hydroxy R-ibuprofen -> H+ + H2O + R-carboxy ibuprofen in the cytosol. oxidation of R-3-hydroxy ibuprofen to R-carboxy ibuprofen (EC 1.14.13.-), encoded by CYP2C9. PMID 9515184, 12296989, 9296349. Closed in the default model.
- R-carboxy ibuprofen [cytosol] -> R-carboxy ibuprofen [extracellular]. release of R-carboxy ibuprofen into hepatic vein, no gene assigned. PMID 9515184. Closed in the default model.
- Losartan-E3174/ losartan-M6 [extracellular] -> Losartan-E3174/ losartan-M6 [cytosol]. uptake of Losartan-E3174 into hepatocytes via diffusion, no gene assigned. PMID 16029066. Closed in the default model.
- Losartan-N1-glucuronide [cytosol] -> Losartan-N1-glucuronide [extracellular]. efflux of Losartan-N1-glucuronide into hepatic vein, no gene assigned. PMID 9918907, 16029066, 9518174, 1352222. Closed in the default model.
- Losartan-M1 [cytosol] -> Losartan-M1 [extracellular]. efflux of Losartan-M1 into hepatic vein, no gene assigned. PMID 9918907, 16029066, 9518174, 1352222. Closed in the default model.
- Losartan-M2 [cytosol] -> Losartan-M2 [extracellular]. efflux of Losartan-M2 into hepatic vein, no gene assigned. PMID 9918907, 16029066, 9518174, 1352222. Closed in the default model.
- Losartan-M4 (glucuronide derivative) [cytosol] -> Losartan-M4 (glucuronide derivative) [extracellular]. efflux of Losartan-M4 (glucuronide derivative) into hepatic vein, no gene assigned. PMID 9918907, 16029066, 9518174, 1352222. Closed in the default model.
- Losartan-M5 [cytosol] -> Losartan-M5 [extracellular]. efflux of Losartan-M5 into hepatic vein, no gene assigned. PMID 9918907, 16029066, 9518174, 1352222. Closed in the default model.
- Losartan-N2-glucuronide / Losartan-M7 [extracellular] -> Losartan-N2-glucuronide / Losartan-M7 [cytosol]. uptake of Losartan-N2-glucuronide / Losartan-M7 into hepatocytes via diffusion, no gene assigned. PMID 16029066. Closed in the default model.
- ATP [cytosol] + H2O [cytosol] + N-desmethyl-rosuvastatin [cytosol] -> ADP [cytosol] + H+ [cytosol] + Pi [cytosol] + N-desmethyl-rosuvastatin [extracellular]. efflux of N-desmethyl-rosuvastatin into bile, encoded by ABCG2. Closed in the default model.
- NADP+ + nifedipine -> H+ + NADPH + Nitropyridine metabolite of nifedipine in the cytosol. oxidation of nifepine to nitropyridine metabolite in hepatocytes, no gene assigned. PMID 3203042, 12814972, 3609112. Closed in the default model.
- Nitropyridine metabolite of nifedipine [cytosol] -> Nitropyridine metabolite of nifedipine [extracellular]. exit of nitropyridine metabolite of nifedipine into portal vein, no gene assigned. PMID 3203042. Closed in the default model.
- Nitropyridine metabolite of nifedipine [cytosol] -> Nitropyridine metabolite of nifedipine [endoplasmic reticulum]. NFDNPYitr, no gene assigned. Closed in the default model.
- SAH + Nitropyridine metabolite of nifedipine -> SAM + acid metabolite of nifedipine in the endoplasmic reticulum. demethylation of nitropyridine metabolite of nifedipine in hepatocytes, no gene assigned. PMID 3203042, 12814972, 3609112. Closed in the default model.
- H+ + NADPH + O2 + acid metabolite of nifedipine -> H2O + NADP+ + hydroxy metabolite of nifedipine in the endoplasmic reticulum. oxidation of acid metabolite of nifedipine in hepatocytes (EC 1.14.13.-, 1.14.14.1), encoded by CYP3A5 or CYP3A4. PMID 3203042, 12814972, 3609112. Closed in the default model.
- hydroxy metabolite of nifedipine [endoplasmic reticulum] -> hydroxy metabolite of nifedipine [cytosol]. NFDOHitr, no gene assigned. Closed in the default model.
- H+ + hydroxy metabolite of nifedipine -> H2O + lactone form of nifedipine in the cytosol. lactonization of hydroxy metabolite of nifedipine in hepatocytes, no gene assigned. PMID 3203042, 12814972, 3609112. Closed in the default model.
- lactone form of nifedipine [cytosol] -> lactone form of nifedipine [extracellular]. exit of lactone form of nifedipine into portal vein, no gene assigned. PMID 3203042. Closed in the default model.
- hydroxy metabolite of nifedipine [cytosol] -> hydroxy metabolite of nifedipine [extracellular]. exit of hydroxy metabolite of nifedipine into portal vein, no gene assigned. PMID 3203042. Closed in the default model.
- acid metabolite of nifedipine [endoplasmic reticulum] -> acid metabolite of nifedipine [cytosol]. NFDACitr, no gene assigned. Closed in the default model.
- acid metabolite of nifedipine [cytosol] -> acid metabolite of nifedipine [extracellular]. exit of acid metabolite of nifedipine into portal vein, no gene assigned. PMID 3203042. Closed in the default model.
- ATP [cytosol] + H2O [cytosol] + pitavastatin-M3 [cytosol] -> ADP [cytosol] + H+ [cytosol] + Pi [cytosol] + pitavastatin-M3 [extracellular]. efflux of pitavastatin-M3 into bile, encoded by ABCG2. Closed in the default model.
- ATP [cytosol] + H2O [cytosol] + rosuvastatin-5S-lactone [cytosol] -> ADP [cytosol] + H+ [cytosol] + Pi [cytosol] + rosuvastatin-5S-lactone [extracellular]. efflux of rosuvastatin-5S-lactone into bile, encoded by ABCG2. Closed in the default model.
- 2 H2O + rosuvastatin-5S-lactone -> 2 H+ + rosuvastatin in the cytosol. conversion of lactone to open acid form of rosuvastatin (EC 3.1.1.81), encoded by PON3. PMID 14693307, 11256847, 22108655, 11950779, 15801541. Closed in the default model.
- ATP [cytosol] + H2O [cytosol] + rosuvastatin [cytosol] -> ADP [cytosol] + H+ [cytosol] + Pi [cytosol] + rosuvastatin [extracellular]. efflux of rosuvastatin by BCRP from the enterocytes into lumen, encoded by ABCG2. Closed in the default model.
- HCO3- [cytosol] + rosuvastatin [extracellular] -> HCO3- [extracellular] + rosuvastatin [cytosol]. uptake of rosuvastatin by enterocytes, encoded by SLCO1A2 or SLCO2B1. Closed in the default model.
- HCO3- [cytosol] + atorvastatin-acid [extracellular] <-> HCO3- [extracellular] + atorvastatin-acid [cytosol]. uptake of atorvastatin by enterocytes, encoded by SLCO2B1.
- H+ [extracellular] + atorvastatin-acid [extracellular] <-> H+ [cytosol] + atorvastatin-acid [cytosol]. uptake of atorvastatin by enterocytes by MCT1, encoded by SLC16A1. PMID 10751037, 14695265, 9639576.
- ATP [cytosol] + H2O [cytosol] + atorvastatin-acid [cytosol] -> ADP [cytosol] + H+ [cytosol] + Pi [cytosol] + atorvastatin-acid [extracellular]. efflux of atorvastatin acid by P-gp from the enterocytes into lumen (EC 3.6.3.44), encoded by ABCB1. PMID 10751037, 15616150. Closed in the default model.
- atorvastatin-acid [extracellular] -> atorvastatin-acid [cytosol]. passive diffusion of atorvastatin into enterocytes, no gene assigned. PMID 21710988, 14531725. Closed in the default model.
- ATP + atorvastatin-acid -> AMP + PPi + atorvastatin-lactone in the cytosol. lactonization of atorvastatin in hepatocytes, no gene assigned. PMID 11038166, 14531725, 11950779. Closed in the default model.
- H2O + atorvastatin-lactone -> H+ + atorvastatin-acid in the cytosol. conversion of lactone to acid form of atorvastatin in hepatocytes (EC 3.1.1.2), encoded by PON3. PMID 11038166, 14531725, 11950779. Closed in the default model.
- atorvastatin-acid [cytosol] -> atorvastatin-acid [endoplasmic reticulum]. ATVACIDitr, no gene assigned. Closed in the default model.
- H+ + NADPH + O2 + atorvastatin-acid -> H2O + NADP+ + 2-hydroxy-atorvastatin-acid / ortho-hydroxy-atorvastatin acid in the endoplasmic reticulum. oxidation of atorvastatin acid to 2-hydroxy-atorvastatin-acid in hepatocytes (EC 1.14.13.-, 1.14.14.1), encoded by CYP3A5 or CYP2C8 or CYP3A4. PMID 14531725, 9804052, 12036392, 15998357, 16388406, 18720283. Closed in the default model.
- UDP-glucuronate + 2-hydroxy-atorvastatin-acid / ortho-hydroxy-atorvastatin acid -> UDP + 2-hydroxy-atorvastatin-acyl-glucuronide in the endoplasmic reticulum. glucuronidation of 2-hydroxy-atorvastatin-acid in hepatocytes (EC 2.4.1.17), encoded by UGT1A3 or UGT1A4. PMID 17470524, 16258024. Closed in the default model.
- 2-hydroxy-atorvastatin-acyl-glucuronide [endoplasmic reticulum] -> 2-hydroxy-atorvastatin-acyl-glucuronide [cytosol]. 2HATVACIDGLUCitr, no gene assigned. Closed in the default model.
- ATP [cytosol] + H2O [cytosol] + 2-hydroxy-atorvastatin-acyl-glucuronide [cytosol] -> ADP [cytosol] + H+ [cytosol] + Pi [cytosol] + 2-hydroxy-atorvastatin-acyl-glucuronide [extracellular]. efflux of 2-hydroxy-atorvastatin-acyl-glucuronide into bile, encoded by ABCC2 or ABCB1. PMID 17470524, 16258024. Closed in the default model.
- 2-hydroxy-atorvastatin-acid / ortho-hydroxy-atorvastatin acid [endoplasmic reticulum] -> 2-hydroxy-atorvastatin-acid / ortho-hydroxy-atorvastatin acid [cytosol]. 2HATVACIDitr, no gene assigned. Closed in the default model.
- ATP + 2-hydroxy-atorvastatin-acid / ortho-hydroxy-atorvastatin acid -> AMP + PPi + 2-hydroxy-atorvastatin-lactone / ortho-hydroxy-atorvastatin lactone in the cytosol. conversion of 2-hydroxy-atorvastatin-acid to its lactone form in hepatocytes, no gene assigned. PMID 11038166, 14531725, 11950779. Closed in the default model.
- H2O + 2-hydroxy-atorvastatin-lactone / ortho-hydroxy-atorvastatin lactone -> H+ + 2-hydroxy-atorvastatin-acid / ortho-hydroxy-atorvastatin acid in the cytosol. conversion of 2-hydroxy-atorvastatin-lactone to its acid form in hepatocytes (EC 3.1.1.2), encoded by PON3. PMID 11038166, 14531725, 11950779. Closed in the default model.
- ATP [cytosol] + H2O [cytosol] + 2-hydroxy-atorvastatin-acid / ortho-hydroxy-atorvastatin acid [cytosol] -> ADP [cytosol] + H+ [cytosol] + Pi [cytosol] + 2-hydroxy-atorvastatin-acid / ortho-hydroxy-atorvastatin acid [extracellular]. efflux of 2-hydroxy-atorvastatin-acid into bile, encoded by ABCC2 or ABCB1. PMID 17470524, 16258024. Closed in the default model.